Biosynthesis of cofactors - Pseudomonas oryzihabitans USDA-ARS-USMARC-56511 (part 2 of 2)
KEGG pathway por01240
Organism: Pseudomonas oryzihabitans USDA-ARS-USMARC-56511 (Prokaryotes > Bacteria > other Gammaproteobacteria > Pseudomonas)
The steps and any description are KEGG's general ones. This genome's genes are matched to them by orthology.

## Biotin biosynthesis, pimeloyl-ACP/CoA => biotin (module M00123, complete in this genome)
3) 8-Amino-7-oxononanoate => 7,8-Diaminononanoate. S-Adenosyl-L-methionine + 8-Amino-7-oxononanoate <=> S-Adenosyl-4-methylthio-2-oxobutanoate + 7,8-Diaminononanoate (R03231, EC 2.6.1.62). Catalysed by adenosylmethionine---8-amino-7-oxononanoate aminotransferase: APT59_03450.
4) 7,8-Diaminononanoate => Dethiobiotin. ATP + 7,8-Diaminononanoate + CO2 <=> ADP + Orthophosphate + Dethiobiotin (R03182, EC 6.3.3.3). Catalysed by dethiobiotin synthetase: APT59_01295.
5) Dethiobiotin => Biotin. Dethiobiotin + Sulfur donor + 2 S-Adenosyl-L-methionine + 2 e- + 2 H+ <=> Biotin + 2 L-Methionine + 2 5'-Deoxyadenosine (R01078, EC 2.8.1.6). Catalysed by biotin synthase: APT59_01315.

## Molybdenum cofactor biosynthesis, GTP => molybdenum cofactor (module M00880, complete in this genome)
1) GTP => (8S)-3',8-Cyclo-7,8-dihydroguanosine 5'-triphosphate. GTP + S-Adenosyl-L-methionine + Reduced acceptor <=> (8S)-3',8-Cyclo-7,8-dihydroguanosine 5'-triphosphate + 5'-Deoxyadenosine + L-Methionine + Acceptor (R09394, EC 4.1.99.22). Catalysed by GTP 3',8-cyclase: APT59_15785.
2) (8S)-3',8-Cyclo-7,8-dihydroguanosine 5'-triphosphate => Precursor Z. (8S)-3',8-Cyclo-7,8-dihydroguanosine 5'-triphosphate + H2O <=> Precursor Z + Diphosphate (R11372, EC 4.6.1.17). Catalysed by cyclic pyranopterin monophosphate synthase: moaC (APT59_03865).
3) Precursor Z => Molybdopterin. Precursor Z + 2 Thiocarboxy-[sulfur-carrier protein] <=> Molybdopterin + 2 Sulfur-carrier protein (R09395, EC 2.8.1.12). Catalysed by molybdopterin synthase catalytic subunit: APT59_03875.
4) Molybdopterin => Adenylated molybdopterin. ATP + Molybdopterin <=> Diphosphate + Adenylated molybdopterin (R09726, EC 2.7.7.75). Catalysed by molybdopterin adenylyltransferase: APT59_08085.
5) Adenylated molybdopterin => Molybdoenzyme molybdenum cofactor. Adenylated molybdopterin + Molybdate <=> Molybdoenzyme molybdenum cofactor + AMP + H2O (R09735, EC 2.10.1.1). Catalysed by molybdopterin molybdotransferase: APT59_08090.

## Adenine ribonucleotide biosynthesis, IMP => ADP,ATP (module M00049, complete in this genome)
1) IMP => N6-(1,2-Dicarboxyethyl)-AMP. GTP + IMP + L-Aspartate <=> GDP + Orthophosphate + N6-(1,2-Dicarboxyethyl)-AMP (R01135, EC 6.3.4.4). Catalysed by adenylosuccinate synthase: APT59_19555.
2) N6-(1,2-Dicarboxyethyl)-AMP => AMP. N6-(1,2-Dicarboxyethyl)-AMP <=> Fumarate + AMP (R01083, EC 4.3.2.2). Catalysed by adenylosuccinate lyase: APT59_13480.
3) AMP => ADP. ATP + AMP <=> 2 ADP (R00127, EC 2.7.4.3). Catalysed by adenylate kinase: APT59_04360.
4) ADP => ATP. ATP + NDP <=> ADP + Nucleoside triphosphate (R00331, EC 2.7.4.6). Catalysed by nucleoside-diphosphate kinase: APT59_16395.

## Lipoic acid biosynthesis, plants and bacteria, octanoyl-ACP => dihydrolipoyl-E2/H (module M00881, complete in this genome)
1) Octanoyl-[acp] => [Lipoyl-carrier protein E2]-N6-octanoyl-L-lysine. Octanoyl-[acp] + Lipoyl-carrier protein E2 <=> [Lipoyl-carrier protein E2]-N6-octanoyl-L-lysine + Acyl-carrier protein (R12427, EC 2.3.1.181). Catalysed by lipoyl(octanoyl) transferase: APT59_05285.
2) [Lipoyl-carrier protein E2]-N6-octanoyl-L-lysine => Enzyme N6-(dihydrolipoyl)lysine. [Lipoyl-carrier protein E2]-N6-octanoyl-L-lysine + [Fe-S] cluster scaffold protein carrying a [4Fe-4S]2+ cluster + 2 S-Adenosyl-L-methionine + 2 Reduced [2Fe-2S] ferredoxin + 8 H+ <=> Enzyme N6-(dihydrolipoyl)lysine + [Fe-S] cluster scaffold protein + 2 Hydrogen sulfide + 4 Fe2+ + 2 L-Methionine + 2 5'-Deoxyadenosine + 2 Oxidized [2Fe-2S] ferredoxin (R12423, EC 2.8.1.8). Catalysed by lipoyl synthase: APT59_05290.
3) From the substrate of step 1: Octanoyl-[acp] => [Glycine cleavage system H]-N6-octanoyl-L-lysine. Octanoyl-[acp] + Glycine cleavage system H <=> [Glycine cleavage system H]-N6-octanoyl-L-lysine + Acyl-carrier protein (R12428, EC 2.3.1.181). Catalysed by lipoyl(octanoyl) transferase: APT59_05285.
4) [Glycine cleavage system H]-N6-octanoyl-L-lysine => Dihydrolipoylprotein. [Glycine cleavage system H]-N6-octanoyl-L-lysine + [Fe-S] cluster scaffold protein carrying a [4Fe-4S]2+ cluster + 2 S-Adenosyl-L-methionine + 2 Reduced [2Fe-2S] ferredoxin + 8 H+ <=> Dihydrolipoylprotein + [Fe-S] cluster scaffold protein + 2 Hydrogen sulfide + 4 Fe2+ + 2 L-Methionine + 2 5'-Deoxyadenosine + 2 Oxidized [2Fe-2S] ferredoxin (R12424, EC 2.8.1.8). Catalysed by lipoyl synthase: APT59_05290.

## Glutathione biosynthesis, glutamate => glutathione (module M00118, complete in this genome)
1) L-Glutamate => gamma-L-Glutamyl-L-cysteine. ATP + L-Glutamate + L-Cysteine <=> ADP + Orthophosphate + gamma-L-Glutamyl-L-cysteine (R00894, EC 6.3.2.2). Catalysed by glutamate---cysteine ligase: APT59_20220.
2) gamma-L-Glutamyl-L-cysteine => Glutathione. ATP + gamma-L-Glutamyl-L-cysteine + Glycine <=> ADP + Orthophosphate + Glutathione (R00497, EC 6.3.2.3). Catalysed by glutathione synthase: APT59_03395.

## Cobalamin biosynthesis, anaerobic, uroporphyrinogen III => sirohydrochlorin => cobyrinate a,c-diamide (module M00924, partly present)
1) Uroporphyrinogen III => Precorrin 2. Reaction R03194 (APT59_09720, APT59_13575, APT59_20740), as in step 6 of module M00846.
2) Precorrin 2 => Sirohydrochlorin. Reaction R03947 (APT59_09720), as in step 7 of module M00846.
3) Sirohydrochlorin => Cobalt-sirohydrochlorin. Reaction R05807. No gene is listed for this step.
4) Cobalt-sirohydrochlorin => Cobalt-factor III. Cobalt-sirohydrochlorin + S-Adenosyl-L-methionine <=> Cobalt-factor III + S-Adenosyl-L-homocysteine (R05808, EC 2.1.1.151). Catalysed by precorrin-2/cobalt-factor-2 C20-methyltransferase: APT59_19355.
5) Cobalt-factor III => Cobalt-precorrin 4. S-Adenosyl-L-methionine + Cobalt-factor III + Reduced acceptor <=> S-Adenosyl-L-homocysteine + Cobalt-precorrin 4 + Acceptor (R11580, EC 2.1.1.272). Catalysed by cobalt-precorrin 5A hydrolase / cobalt-factor III methyltransferase / precorrin-3B C17-methyltransferase: APT59_19350.
6) Cobalt-precorrin 4 => Cobalt-precorrin 5A. Cobalt-precorrin 4 + S-Adenosyl-L-methionine <=> Cobalt-precorrin 5A + S-Adenosyl-L-homocysteine (R05810, EC 2.1.1.271). Catalysed by precorrin-4/cobalt-precorrin-4 C11-methyltransferase: APT59_19385.
7) Cobalt-precorrin 5A => Cobalt-precorrin 5B. Cobalt-precorrin 5A + H2O <=> Cobalt-precorrin 5B + Acetaldehyde (R07772, EC 3.7.1.12). Catalysed by cobalt-precorrin 5A hydrolase: APT59_11685; cobalt-precorrin 5A hydrolase / cobalt-factor III methyltransferase / precorrin-3B C17-methyltransferase: APT59_19350.
8) Cobalt-precorrin 5B => Cobalt-precorrin 6. Cobalt-precorrin 5B + S-Adenosyl-L-methionine <=> Cobalt-precorrin 6 + S-Adenosyl-L-homocysteine (R07773, EC 2.1.1.195). Catalysed by cobalt-precorrin-5B (C1)-methyltransferase: APT59_19375.
9) Cobalt-precorrin 6 => Cobalt-dihydro-precorrin 6. Cobalt-precorrin 6 + NADH + H+ <=> Cobalt-dihydro-precorrin 6 + NAD+ (R05812, EC 1.3.1.106). Catalysed by precorrin-6A/cobalt-precorrin-6A reductase: APT59_19380.
10) Cobalt-dihydro-precorrin 6 => Cobalt-precorrin 7. Cobalt-dihydro-precorrin 6 + S-Adenosyl-L-methionine <=> Cobalt-precorrin 7 + S-Adenosyl-L-homocysteine + CO2 (R07774, EC 2.1.1.196). Catalysed by precorrin-6B C5,15-methyltransferase / cobalt-precorrin-6B C5,C15-methyltransferase: APT59_19370.
11) Cobalt-precorrin 7 => Cobalt-precorrin 8. Cobalt-precorrin 7 + S-Adenosyl-L-methionine <=> Cobalt-precorrin 8 + S-Adenosyl-L-homocysteine (R07775, EC 2.1.1.289). Catalysed by precorrin-6B C5,15-methyltransferase / cobalt-precorrin-6B C5,C15-methyltransferase: APT59_19370.
12) Cobalt-precorrin 8 <=> Cobyrinate (R05814, EC 5.4.99.60). Catalysed by precorrin-8X/cobalt-precorrin-8 methylmutase: APT59_19360.
13) Cobyrinate => Cob(II)yrinate a,c diamide. Cobyrinate + 2 L-Glutamine + 2 ATP + 2 H2O <=> Cob(II)yrinate a,c diamide + 2 L-Glutamate + 2 ADP + 2 Orthophosphate (R05815, EC 6.3.5.11). Catalysed by cobyrinic acid a,c-diamide synthase: APT59_07120.

## Cobalamin biosynthesis, aerobic, uroporphyrinogen III => precorrin 2 => cobyrinate a,c-diamide (module M00925, partly present)
1) Uroporphyrinogen III => Precorrin 2. Reaction R03194 (APT59_09720, APT59_13575, APT59_20740), as in step 6 of module M00846.
2) Precorrin 2 => Precorrin 3A. S-Adenosyl-L-methionine + Precorrin 2 <=> S-Adenosyl-L-homocysteine + Precorrin 3A + H+ (R03948, EC 2.1.1.130). Catalysed by precorrin-2/cobalt-factor-2 C20-methyltransferase: APT59_19355.
3) Precorrin 3A => Precorrin 3B. Precorrin 3A + Oxygen + NADH + H+ <=> Precorrin 3B + NAD+ + H2O (R05217, EC 1.14.13.83). Catalysed by precorrin-3B synthase: APT59_19365.
4) Precorrin 3B => Precorrin 4. S-Adenosyl-L-methionine + Precorrin 3B <=> S-Adenosyl-L-homocysteine + Precorrin 4 (R05180, EC 2.1.1.131). Catalysed by cobalt-precorrin 5A hydrolase / cobalt-factor III methyltransferase / precorrin-3B C17-methyltransferase: APT59_19350.
5) Precorrin 4 => Precorrin 5. S-Adenosyl-L-methionine + Precorrin 4 <=> S-Adenosyl-L-homocysteine + Precorrin 5 (R05181, EC 2.1.1.133). Catalysed by precorrin-4/cobalt-precorrin-4 C11-methyltransferase: APT59_19385.
6) Precorrin 5 => Precorrin 6X. Precorrin 6X + Acetate + S-Adenosyl-L-homocysteine <=> Precorrin 5 + S-Adenosyl-L-methionine + H2O (R05219, EC 2.1.1.152). Catalysed by precorrin-6A synthase: APT59_06440.
7) Precorrin 6X => Precorrin 6Y. Precorrin 6Y + NADP+ <=> Precorrin 6X + NADPH + H+ (R05150, EC 1.3.1.54). Catalysed by precorrin-6A/cobalt-precorrin-6A reductase: APT59_19380.
8) Precorrin 6Y => Precorrin 8X. 2 S-Adenosyl-L-methionine + Precorrin 6Y <=> 2 S-Adenosyl-L-homocysteine + Precorrin 8X + CO2 (R05149, EC 2.1.1.132). Catalysed by precorrin-6B C5,15-methyltransferase / cobalt-precorrin-6B C5,C15-methyltransferase: APT59_19370.
9) Precorrin 8X <=> Hydrogenobyrinate (R05177, EC 5.4.99.61). Catalysed by precorrin-8X/cobalt-precorrin-8 methylmutase: APT59_19360.
10) Hydrogenobyrinate => Hydrogenobyrinate a,c diamide. Hydrogenobyrinate + 2 L-Glutamine + 2 ATP + 2 H2O <=> Hydrogenobyrinate a,c diamide + 2 Orthophosphate + 2 L-Glutamate + 2 ADP (R05224, EC 6.3.5.9). Catalysed by cobyrinic acid a,c-diamide synthase: APT59_07120.
11) Hydrogenobyrinate a,c diamide => Cob(II)yrinate a,c diamide. Hydrogenobyrinate a,c diamide + Cobalt ion + ATP + H2O <=> Cob(II)yrinate a,c diamide + Orthophosphate + ADP + H+ (R05227, EC 6.6.1.2). Catalysed by cobaltochelatase CobN: APT59_11665.

## Thiamine biosynthesis, prokaryotes, AIR (+ DXP/glycine) => TMP/TPP (module M00895, partly present)
1) Sulfur-carrier protein => Adenylyl-[sulfur-carrier protein]. Reaction R07459. No gene is listed for this step.
2) Adenylyl-[sulfur-carrier protein] => Thiocarboxy-[sulfur-carrier protein]. [Enzyme]-S-sulfanylcysteine + Adenylyl-[sulfur-carrier protein] + Reduced acceptor <=> AMP + Thiocarboxy-[sulfur-carrier protein] + [Enzyme]-cysteine + Acceptor (R07461, EC 2.8.1.4). Catalysed by tRNA uracil 4-sulfurtransferase: APT59_20455.
3) New starting compound: Glycine => Iminoglycine. Glycine + Oxygen <=> Iminoglycine + Hydrogen peroxide (R07463, EC 1.4.3.19). Catalysed by glycine oxidase: APT59_17900.
4) 1-Deoxy-D-xylulose 5-phosphate + Iminoglycine + Thiocarboxy-[sulfur-carrier protein] => 2-[(2R,5Z)-2-Carboxy-4-methylthiazol-5(2H)-ylidene]ethyl phosphate. 1-Deoxy-D-xylulose 5-phosphate + Iminoglycine + Thiocarboxy-[sulfur-carrier protein] <=> 2-[(2R,5Z)-2-Carboxy-4-methylthiazol-5(2H)-ylidene]ethyl phosphate + Sulfur-carrier protein + 2 H2O (R10247, EC 2.8.1.10). Catalysed by thiazole synthase: APT59_03275.
5) 2-[(2R,5Z)-2-Carboxy-4-methylthiazol-5(2H)-ylidene]ethyl phosphate => 2-(2-Carboxy-4-methylthiazol-5-yl)ethyl phosphate. Reaction R09977. No gene is listed for this step.
6) New starting compound: Aminoimidazole ribotide => 4-Amino-2-methyl-5-(phosphooxymethyl)pyrimidine. Aminoimidazole ribotide + S-Adenosyl-L-methionine <=> 4-Amino-2-methyl-5-(phosphooxymethyl)pyrimidine + 5'-Deoxyadenosine + L-Methionine + Formate + CO (R03472, EC 4.1.99.17). Catalysed by phosphomethylpyrimidine synthase: APT59_17475.
7) 4-Amino-2-methyl-5-(phosphooxymethyl)pyrimidine => 4-Amino-5-hydroxymethyl-2-methylpyrimidine diphosphate. ATP + 4-Amino-2-methyl-5-(phosphooxymethyl)pyrimidine <=> ADP + 4-Amino-5-hydroxymethyl-2-methylpyrimidine diphosphate (R04509, EC 2.7.4.7). Catalysed by hydroxymethylpyrimidine/phosphomethylpyrimidine kinase: APT59_05390.
8) 4-Amino-5-hydroxymethyl-2-methylpyrimidine diphosphate + 2-(2-Carboxy-4-methylthiazol-5-yl)ethyl phosphate => Thiamin monophosphate. 4-Amino-5-hydroxymethyl-2-methylpyrimidine diphosphate + 2-(2-Carboxy-4-methylthiazol-5-yl)ethyl phosphate <=> Thiamin monophosphate + Diphosphate + CO2 (R10712, EC 2.5.1.3). Catalysed by thiamine-phosphate pyrophosphorylase: APT59_05385.
9) Thiamin monophosphate => Thiamin diphosphate. ATP + Thiamin monophosphate <=> ADP + Thiamin diphosphate (R00617, EC 2.7.4.16). Catalysed by thiamine-monophosphate kinase: APT59_19840.

## De novo pyrimidine biosynthesis, glutamine (+ PRPP) => UMP (module M00051, partly present)
1) L-Glutamine => Carbamoyl phosphate. 2 ATP + L-Glutamine + HCO3- + H2O <=> 2 ADP + Orthophosphate + L-Glutamate + Carbamoyl phosphate (R00575, EC 6.3.5.5). Catalysed by carbamoyl-phosphate synthase large subunit: carB (APT59_02280); carbamoyl-phosphate synthase small subunit: APT59_02270.
2) Carbamoyl phosphate => N-Carbamoyl-L-aspartate. Carbamoyl phosphate + L-Aspartate <=> Orthophosphate + N-Carbamoyl-L-aspartate (R01397, EC 2.1.3.2). Catalysed by aspartate carbamoyltransferase catalytic subunit: pyrB (APT59_03370).
3) N-Carbamoyl-L-aspartate => (S)-Dihydroorotate. (S)-Dihydroorotate + H2O <=> N-Carbamoyl-L-aspartate (R01993, EC 3.5.2.3). Catalysed by dihydroorotase: APT59_03365, APT59_08350.
4) (S)-Dihydroorotate => Orotate. (S)-Dihydroorotate + Quinone <=> Orotate + Hydroquinone (R01868, EC 1.3.5.2). Catalysed by dihydroorotate dehydrogenase: APT59_06790.
5) Orotate + 5-Phospho-alpha-D-ribose 1-diphosphate => Orotidine 5'-phosphate. Orotidine 5'-phosphate + Diphosphate <=> Orotate + 5-Phospho-alpha-D-ribose 1-diphosphate (R01870, EC 2.4.2.10). Catalysed by orotate phosphoribosyltransferase: pyrE (APT59_21585).
6) Orotidine 5'-phosphate => UMP. Orotidine 5'-phosphate <=> UMP + CO2 (R00965, EC 4.1.1.23). Catalysed by orotidine-5'-phosphate decarboxylase: APT59_15730.

## Pantothenate biosynthesis, valine/L-aspartate => pantothenate (module M00119, partly present)
1) L-Valine <=> 3-Methyl-2-oxobutanoic acid. L-Valine + 2-Oxoglutarate <=> 3-Methyl-2-oxobutanoic acid + L-Glutamate (R01214, EC 2.6.1.42). Catalysed by branched-chain amino acid aminotransferase: APT59_18560.
2) 3-Methyl-2-oxobutanoic acid => 2-Dehydropantoate. 5,10-Methylenetetrahydrofolate + 3-Methyl-2-oxobutanoic acid + H2O <=> Tetrahydrofolate + 2-Dehydropantoate (R01226, EC 2.1.2.11). Catalysed by 3-methyl-2-oxobutanoate hydroxymethyltransferase: panB (APT59_02055).
3) 2-Dehydropantoate => (R)-Pantoate. (R)-Pantoate + NADP+ <=> 2-Dehydropantoate + NADPH + H+ (R02472, EC 1.1.1.169). Catalysed by 2-dehydropantoate 2-reductase: APT59_04145, APT59_14220.
4) New starting compound: L-Aspartate => beta-Alanine. Reaction R00489. No gene is listed for this step.
5) (R)-Pantoate + beta-Alanine => Pantothenate. ATP + (R)-Pantoate + beta-Alanine <=> AMP + Diphosphate + Pantothenate (R02473, EC 6.3.2.1). Catalysed by pantoate--beta-alanine ligase: APT59_02050.

## C1-unit interconversion, prokaryotes (module M00140, partly present)
1) Tetrahydrofolate => 5,10-Methylenetetrahydrofolate. 5,10-Methylenetetrahydrofolate + Glycine + H2O <=> Tetrahydrofolate + L-Serine (R00945, EC 2.1.2.1). Catalysed by glycine hydroxymethyltransferase: glyA (APT59_03565), glyA (APT59_21565).
2) 5,10-Methylenetetrahydrofolate <=> 5,10-Methenyltetrahydrofolate. 5,10-Methylenetetrahydrofolate + NADP+ <=> 5,10-Methenyltetrahydrofolate + NADPH (R01220, EC 1.5.1.5). Catalysed by methylenetetrahydrofolate dehydrogenase (NADP+) / methenyltetrahydrofolate cyclohydrolase: APT59_08895.
3) 5,10-Methenyltetrahydrofolate <=> 10-Formyltetrahydrofolate. 5,10-Methenyltetrahydrofolate + H2O <=> 10-Formyltetrahydrofolate + H+ (R01655, EC 3.5.4.9). Catalysed by methylenetetrahydrofolate dehydrogenase (NADP+) / methenyltetrahydrofolate cyclohydrolase: APT59_08895.
4) 10-Formyltetrahydrofolate => Tetrahydrofolate. Reaction R00943. No gene is listed for this step.

## Further reactions
- 1,4-Dihydroxy-2-naphthoyl-CoA => 1,4-Dihydroxy-2-naphthoate. 1,4-Dihydroxy-2-naphthoyl-CoA + H2O <=> 1,4-Dihydroxy-2-naphthoate + CoA (R07262, EC 3.1.2.28). Catalysed by 1,4-dihydroxy-2-naphthoyl-CoA hydrolase: APT59_15290.
- Demethylmenaquinol => Menaquinol. Demethylmenaquinol + S-Adenosyl-L-methionine <=> Menaquinol + S-Adenosyl-L-homocysteine (R09736, EC 2.1.1.163). Catalysed by demethylmenaquinone methyltransferase / 2-methoxy-6-polyprenyl-1,4-benzoquinol methylase: ubiE.
- Coproporphyrin III => Fe-coproporphyrin III. Fe-coproporphyrin III + 2 H+ <=> Coproporphyrin III + Fe2+ (R11329, EC 4.99.1.9). Catalysed by protoporphyrin/coproporphyrin ferrochelatase: APT59_02850.
- D-Glucose 1-phosphate => UDP-glucose. UTP + D-Glucose 1-phosphate <=> Diphosphate + UDP-glucose (R00289, EC 2.7.7.9). Catalysed by UTP--glucose-1-phosphate uridylyltransferase: APT59_10285.
- UDP-glucose => UDP-glucuronate. UDP-glucose + H2O + 2 NAD+ <=> UDP-glucuronate + 2 NADH + 2 H+ (R00286, EC 1.1.1.22). Catalysed by UDPglucose 6-dehydrogenase: APT59_21325.
- L-Gulonate => L-Gulono-1,4-lactone. L-Gulono-1,4-lactone + H2O <=> L-Gulonate (R02933, EC 3.1.1.17). Catalysed by gluconolactonase: APT59_01065, APT59_05610, APT59_07775, APT59_12360, APT59_14450.
- 3-Aminopropanal => beta-Alanine. 3-Aminopropanal + NAD+ + H2O <=> beta-Alanine + NADH + H+ (R00904, EC 1.2.1.3). Catalysed by aldehyde dehydrogenase (NAD+): APT59_10535, APT59_19430.
- 8-Amino-7-(carboxyamino)nonanoate => Dethiobiotin. 8-Amino-7-(carboxyamino)nonanoate + ATP <=> Dethiobiotin + ADP + Orthophosphate (R12934, EC 6.3.3.3). Catalysed by dethiobiotin synthetase: APT59_01295.
- Chorismate => 4-Amino-4-deoxychorismate. Chorismate + L-Glutamine <=> 4-Amino-4-deoxychorismate + L-Glutamate (R01716, EC 2.6.1.85). Catalysed by para-aminobenzoate synthetase component I: pabB (APT59_15555).
- 4-Amino-4-deoxychorismate => 4-Aminobenzoate. 4-Amino-4-deoxychorismate <=> 4-Aminobenzoate + Pyruvate (R05553, EC 4.1.3.38). Catalysed by 4-amino-4-deoxychorismate lyase: APT59_15825.
- Phylloquinone => Phylloquinol. Phylloquinone + NADH + H+ <=> Phylloquinol + NAD+ (R03816, EC 1.6.5.2). Catalysed by NAD(P)H dehydrogenase (quinone): APT59_16750; NAD(P)H dehydrogenase (quinone): APT59_06715.
- Heme => Heme O. Heme + H2O + trans,trans-Farnesyl diphosphate <=> Heme O + Diphosphate (R07411, EC 2.5.1.141). Catalysed by heme o synthase: APT59_17815.
- GTP => 7,8-Dihydroneopterin 3'-triphosphate. GTP + H2O <=> 7,8-Dihydroneopterin 3'-triphosphate + Formate (R00424, EC 3.5.4.16). Catalysed by GTP cyclohydrolase IA: APT59_11475; GTP cyclohydrolase IB: APT59_10075.
- 7,8-Dihydroneopterin 3'-triphosphate => 6-Pyruvoyltetrahydropterin. 7,8-Dihydroneopterin 3'-triphosphate <=> 6-Pyruvoyltetrahydropterin + Triphosphate (R04286, EC 4.2.3.12). Catalysed by 6-pyruvoyltetrahydropterin/6-carboxytetrahydropterin synthase: APT59_13445.
- 4-Methyl-5-(2-phosphooxyethyl)thiazole + 4-Amino-5-hydroxymethyl-2-methylpyrimidine diphosphate => Thiamin monophosphate. 4-Amino-5-hydroxymethyl-2-methylpyrimidine diphosphate + 4-Methyl-5-(2-phosphooxyethyl)thiazole <=> Diphosphate + Thiamin monophosphate (R03223, EC 2.5.1.3). Catalysed by thiamine-phosphate pyrophosphorylase: APT59_05385.
- Menaquinone => Menaquinol. Menaquinone + H+ + NADH <=> Menaquinol + NAD+ (R02964, EC 1.6.5.2). Catalysed by NAD(P)H dehydrogenase (quinone): APT59_16750; NAD(P)H dehydrogenase (quinone): APT59_06715.
- NAD+ => NADP+. ATP + NAD+ <=> ADP + NADP+ (R00104, EC 2.7.1.23). Catalysed by NAD+ kinase: ppnK (APT59_13695).
- Dihydrofolate <=> Folate. Dihydrofolate + NAD+ <=> Folate + NADH + H+ (R02235, EC 1.5.1.3). Catalysed by dihydrofolate reductase: APT59_04770.
- Folate => Tetrahydrofolate. Tetrahydrofolate + 2 NAD+ <=> Folate + 2 NADH + 2 H+ (R00937, EC 1.5.1.3). Catalysed by dihydrofolate reductase: APT59_04770.
- Tetrahydrofolate <=> THF-L-glutamate. ATP + Tetrahydrofolate + L-Glutamate <=> ADP + Orthophosphate + THF-L-glutamate (R00942, EC 6.3.2.17). Catalysed by dihydrofolate synthase / folylpolyglutamate synthase: APT59_12690.
- Folate => Tetrahydrofolate. Tetrahydrofolate + 2 NADP+ <=> Folate + 2 NADPH + 2 H+ (R00940, EC 1.5.1.3). Catalysed by dihydrofolate reductase: APT59_04770.
- Dihydrofolate <=> Folate. Dihydrofolate + NADP+ <=> Folate + NADPH + H+ (R02236, EC 1.5.1.3). Catalysed by dihydrofolate reductase: APT59_04770.
- 4-Amino-5-hydroxymethyl-2-methylpyrimidine => 4-Amino-2-methyl-5-(phosphooxymethyl)pyrimidine. ATP + 4-Amino-5-hydroxymethyl-2-methylpyrimidine <=> ADP + 4-Amino-2-methyl-5-(phosphooxymethyl)pyrimidine (R03471, EC 2.7.1.49). Catalysed by hydroxymethylpyrimidine/phosphomethylpyrimidine kinase: APT59_05390.
- Enzyme N6-(dihydrolipoyl)lysine <=> Enzyme N6-(lipoyl)lysine. Enzyme N6-(dihydrolipoyl)lysine + NAD+ <=> Enzyme N6-(lipoyl)lysine + NADH + H+ (R07618, EC 1.8.1.4). Catalysed by dihydrolipoyl dehydrogenase: APT59_06990, APT59_08995, APT59_18460.
- Pyridoxal <=> Pyridoxal phosphate. ATP + Pyridoxal <=> ADP + Pyridoxal phosphate (R00174, EC 2.7.1.35). Catalysed by pyridoxine kinase: APT59_16225.
- L-Methionine => S-Adenosyl-L-methionine. Orthophosphate + Diphosphate + S-Adenosyl-L-methionine <=> ATP + L-Methionine + H2O (R00177, EC 2.5.1.6). Catalysed by S-adenosylmethionine synthetase: APT59_20420.
- Nicotinamide => Nicotinate. Nicotinamide + H2O <=> Nicotinate + Ammonia (R01268, EC 3.5.1.19). Catalysed by nicotinamidase/pyrazinamidase: APT59_02995.
- Nicotinate => Nicotinate D-ribonucleotide. Nicotinate D-ribonucleotide + Diphosphate + ADP + Orthophosphate <=> Nicotinate + 5-Phospho-alpha-D-ribose 1-diphosphate + ATP + H2O + H+ (R01724, EC 6.3.4.21). Catalysed by nicotinate phosphoribosyltransferase: APT59_04215.
- Cob(I)alamin => Cobamide coenzyme. ATP + Cob(I)alamin <=> Triphosphate + Cobamide coenzyme (R01492, EC 2.5.1.17). Catalysed by cob(I)alamin adenosyltransferase: APT59_04135; cob(I)alamin adenosyltransferase: APT59_07115.
- Pyridoxine <=> Pyridoxine phosphate. ATP + Pyridoxine <=> ADP + Pyridoxine phosphate (R01909, EC 2.7.1.35). Catalysed by pyridoxine kinase: APT59_16225.
- 3-(4-Hydroxyphenyl)pyruvate => Homogentisate. 3-(4-Hydroxyphenyl)pyruvate + Oxygen <=> Homogentisate + CO2 (R02521, EC 1.13.11.27). Catalysed by 4-hydroxyphenylpyruvate dioxygenase: APT59_10510.
- L-Cysteine => [Enzyme]-S-sulfanylcysteine. [Enzyme]-cysteine + L-Cysteine <=> [Enzyme]-S-sulfanylcysteine + L-Alanine (R07460, EC 2.8.1.7). Catalysed by cysteine desulfurase: APT59_16340, APT59_16430.
- Reduced FMN => Dimethylbenzimidazole. Reduced FMN + Oxygen <=> Dimethylbenzimidazole + D-Erythrose 4-phosphate + H2O (R09083, EC 1.13.11.79). Catalysed by 5,6-dimethylbenzimidazole synthase: APT59_07125.
- 7,8-Dihydrobiopterin => Tetrahydrobiopterin. Tetrahydrobiopterin + NADP+ <=> 7,8-Dihydrobiopterin + NADPH + H+ (R11765, EC 1.5.1.3). Catalysed by dihydrofolate reductase: APT59_04770.
- THF-polyglutamate <=> THF-polyglutamate. ATP + THF-polyglutamate(n) + L-Glutamate <=> ADP + Orthophosphate + THF-polyglutamate(n+1) (R04241, EC 6.3.2.17). Catalysed by dihydrofolate synthase / folylpolyglutamate synthase: APT59_12690.

## Modules complete in this genome
- Riboflavin biosynthesis, plants and bacteria, GTP => riboflavin/FMN/FAD (M00125)
- Tetrahydrofolate biosynthesis, GTP => THF (M00126)
- Adenine ribonucleotide biosynthesis, IMP => ADP,ATP (M00049)
- Pyrimidine ribonucleotide biosynthesis, UMP => UDP/UTP,CDP/CTP (M00052)
- NAD biosynthesis, aspartate => quinolinate => NAD (M00115)
- Ubiquinone biosynthesis, prokaryotes, chorismate (+ polyprenyl-PP) => ubiquinol (M00117)
- Glutathione biosynthesis, glutamate => glutathione (M00118)
- Coenzyme A biosynthesis, pantothenate => CoA (M00120)
- Heme biosynthesis, plants and bacteria, glutamate => heme (M00121)
- Cobalamin biosynthesis, cobyrinate a,c-diamide => cobalamin (M00122)
- Biotin biosynthesis, pimeloyl-ACP/CoA => biotin (M00123)
- Pyridoxal phosphate biosynthesis, erythrose-4P => pyridoxal-P (M00124)
- Pimeloyl-ACP biosynthesis, BioC-BioH pathway, malonyl-ACP => pimeloyl-ACP (M00572)
- Siroheme biosynthesis, glutamyl-tRNA => siroheme (M00846)
- Lipoic acid biosynthesis, plants and bacteria, octanoyl-ACP => dihydrolipoyl-E2/H (M00881)
- Molybdenum cofactor biosynthesis, GTP => molybdenum cofactor (M00880)
